One subsystem of Path2Models BMID000000140517, a genome-scale metabolic model of Polynucleobacter necessarius subsp. necessarius (strain STIR1): 16 reactions and 12 genes.
The model assigns no subsystems; reactions are grouped by the KEGG pathway of their KEGG reaction, so a group may be only a fragment of its pathway. Arrows are two-way because the pipeline did not curate directions.

- CoA + acetoacetyl-CoA(4-) <=> 2 acetyl-CoA(4-) in the intracellular. Acetyl-CoA:acetyl-CoA C-acetyltransferase (EC 2.3.1.16, 2.3.1.9), encoded by Pnec_0914. KEGG R00238.
- H(+) + pyruvate + D-glyceraldehyde 3-phosphate <=> CO(2) + 1-deoxy-D-xylulose 5-phosphate(2-) in the intracellular. 1-Deoxy-D-xylulose-5-phosphate pyruvate-lyase (carboxylating) (EC 2.2.1.7), encoded by Pnec_1422. KEGG R05636.
- H(+) + NADPH + 1-deoxy-D-xylulose 5-phosphate(2-) <=> 2-C-methyl-D-erythritol 4-phosphate(2-) + NADP(+) in the intracellular. 1-Deoxy-D-xylulose-5-phosphate isomeroreductase (EC 1.1.1.267), encoded by Pnec_0513. KEGG R05688.
- H(+) + diphosphate(3-) + 4-CDP-2-C-methyl-D-erythritol(2-) <=> H(+) + 2-C-methyl-D-erythritol 4-phosphate(2-) + CTP(3-) in the intracellular. CTP: 2-C-Methyl-D-erythritol 4-phosphate cytidylyltransferase (EC 2.7.7.60), encoded by Pnec_0911. KEGG R05633.
- Dimethylallyl diphosphate + H2O + NADP(+) <=> H(+) + NADPH + 1-hydroxy-2-methyl-2-(E)-butenyl 4-diphosphate in the intracellular. dimethyallyl diphosphate:NADP+ oxidoreductase (EC 1.17.1.2), encoded by Pnec_1449. KEGG R07219.
- H(+) + 2-C-methyl-D-erythritol 2,4-cyclic diphosphate(2-) + 2 reduced ferredoxin <=> 2 oxidized ferredoxin + H2O + 1-hydroxy-2-methyl-2-(E)-butenyl 4-diphosphate in the intracellular. (E)-4-hydroxy-3-methylbut-2-en-1-yl-diphosphate:oxidized ferredoxin oxidoreductase (hydrating) (EC 1.17.7.1), encoded by Pnec_0664. KEGG R08689.
- Dimethylallyl diphosphate + H2O + NAD(+) <=> H(+) + NADH(2-) + 1-hydroxy-2-methyl-2-(E)-butenyl 4-diphosphate in the intracellular. R08210 (EC 1.17.1.2), encoded by Pnec_1449. KEGG R08210.
- H2O + NADP(+) + Isopentenyl diphosphate <=> H(+) + NADPH + 1-hydroxy-2-methyl-2-(E)-butenyl 4-diphosphate in the intracellular. isopentenyl-diphosphate:NAD(P)+ oxidoreductase (EC 1.17.1.2), encoded by Pnec_1449. KEGG R05884.
- H2O + NAD(+) + Isopentenyl diphosphate <=> H(+) + NADH(2-) + 1-hydroxy-2-methyl-2-(E)-butenyl 4-diphosphate in the intracellular. isopentenyl-diphosphate:NAD+ oxidoreductase (EC 1.17.1.2), encoded by Pnec_1449. KEGG R08209.
- H(+) + 4-CDP-2-C-methyl-D-erythritol 2-phosphate + ADP <=> 4-CDP-2-C-methyl-D-erythritol(2-) + ATP in the intracellular. ATP:4-(Cytidine 5'-diphospho)-2-C-methyl-D-erythritol 2-phosphotransferase (EC 2.7.1.148), encoded by Pnec_1624. KEGG R05634.
- 4-CDP-2-C-methyl-D-erythritol 2-phosphate <=> 2-C-methyl-D-erythritol 2,4-cyclic diphosphate(2-) + CMP in the intracellular. 2-Phospho-4-(cytidine 5'-diphospho)-2-C-methyl-D-erythritol CMP-lyase (cyclizing) (EC 4.6.1.12), encoded by Pnec_0910. KEGG R05637.
- Dimethylallyl diphosphate + Isopentenyl diphosphate <=> Geranyl diphosphate + diphosphate(3-) in the intracellular. GPPSYN-RXN (EC 2.5.1.1, 2.5.1.10, 2.5.1.29), encoded by Pnec_1423. KEGG R01658.
- Geranyl diphosphate + Isopentenyl diphosphate <=> diphosphate(3-) + Farnesyl diphosphate in the intracellular. Geranyl-diphosphate:isopentenyl-diphosphate geranyltrans-transferase (EC 2.5.1.1, 2.5.1.10, 2.5.1.29), encoded by Pnec_1423. KEGG R02003.
- Farnesyl diphosphate + 8 Isopentenyl diphosphate <=> 8 diphosphate(3-) + Undecaprenyl diphosphate in the intracellular. (2E,6E)-farnesyl-diphosphate:isopentenyl-diphosphate cistransferase (adding 8 isopentenyl units) (EC 2.5.1.31), encoded by Pnec_0511. KEGG R06447.
- Farnesyl diphosphate + 5 Isopentenyl diphosphate <=> 5 diphosphate(3-) + all-trans-Octaprenyl diphosphate in the intracellular. (2E,6E)-farnesyl-diphosphate:isopentenyl-diphosphate farnesyltranstransferase (adding 5 isopentenyl units) (EC 2.5.1.90), encoded by Pnec_0211. KEGG R09248.
- H2O + S-Farnesyl protein <=> a peptide + Protein C-terminal S-farnesyl-L-cysteine in the intracellular. CAAX protease (EC 3.4.22.-, 3.4.24.84), encoded by Pnec_1277. KEGG R09845.

Subsystem: Terpenoid backbone biosynthesis